glycolysis III (from glucose) in an organism or community that the file does not name
Subsystem of bin.2 (chinnyy/Gapseq_sponge_MAGs), a genome-scale metabolic model of an organism or community that the file does not name. It holds 6 reactions and 2 genes.
The model file names no subsystems; reactions are grouped by the subsystem or pathway that their identifiers have in BiGG, VMH, KEGG or MetaCyc, so a group may be only a fragment of its pathway.

- 2-Phospho-D-glycerate ⇌ H2O + Phosphoenolpyruvate in the cytosol. 2-phospho-D-glycerate hydro-lyase (phosphoenolpyruvate-forming) (EC 4.2.1.11), encoded by contig_16_1535953_1534838.
- D-fructose-1,6-bisphosphate ⇌ Glycerone-phosphate + Glyceraldehyde3-phosphate in the cytosol. D-fructose-1,6-bisphosphate D-glyceraldehyde-3-phosphate-lyase (glycerone-phosphate-forming) (EC 4.1.2.13, 4.1.2.7), encoded by contig_16_1488270_1489250.
- Sedoheptulose 1,7-bisphosphate ⇌ Glycerone-phosphate + D-Erythrose4-phosphate in the cytosol. Sedoheptulose 1,7-bisphosphate D-glyceraldehyde-3-phosphate-lyase (EC 4.1.2.13, 4.1.2.7), encoded by contig_16_1488270_1489250.
- D-fructose-1-phosphate ⇌ Glycerone-phosphate + D-Glyceraldehyde in the cytosol. D-Fructose 1-phosphate D-glyceraldehyde-3-phosphate-lyase (EC 4.1.2.13, 4.1.2.7), encoded by contig_16_1488270_1489250.
- 1,6-di-O-phosphonato-beta-D-fructofuranose ⇌ Glycerone-phosphate + Glyceraldehyde3-phosphate in the cytosol. beta-D-fructose-1,6-bisphosphate D-glyceraldehyde-3-phosphate-lyase (glycerone-phosphate-forming) (EC 4.1.2.13, 4.1.2.7), encoded by contig_16_1488270_1489250.
- 3-Phospho-D-erythronate ⇌ H2O + Phosphoenol-4-deoxy-3-tetrulosonate in the cytosol. 3-Phospho-D-erythronate hydro-lyase (EC 4.2.1.11), encoded by contig_16_1535953_1534838.